Transport, Outer Membrane Porin in an organism or community that the file does not name (part 2 of 2)
Subsystem of SRR9220114.asm1 (Gibbons-Lab/2021_microbiome_course_data), a genome-scale metabolic model of an organism or community that the file does not name. It holds 282 reactions and 12 genes.
The model file names no subsystems; reactions are grouped by the subsystem or pathway that their identifiers have in BiGG, VMH, KEGG or MetaCyc, so a group may be only a fragment of its pathway.

141. Glycerol-2-phosphate transport via diffusion (extracellular to periplasm)
   Glycerol 2-phosphate [extracellular space] <=> Glycerol 2-phosphate [periplasm]
   Genes: k141_150_25 or k141_21_21 or k141_287_20 or k141_305_1 or k141_53_67
   MetaNetX MNXR100319

142. Glycerol-3-phosphate transport via diffusion (extracellular to periplasm)
   Glycerol 3-phosphate [extracellular space] <=> Glycerol 3-phosphate [periplasm]
   Genes: k141_150_25 or k141_21_21 or k141_287_20 or k141_305_1 or k141_53_67
   Rhea 34967, 34968; MetaNetX MNXR100308

143. D-glycerate transport via diffusion (extracellular to periplasm)
   (R)-Glycerate [extracellular space] <=> (R)-Glycerate [periplasm]
   Genes: k141_150_25 or k141_21_21 or k141_287_20 or k141_305_1 or k141_53_67
   MetaNetX MNXR100323

144. Glycolate transport via diffusion (extracellular to periplasm)
   Glycolate [extracellular space] <=> Glycolate [periplasm]
   Genes: k141_150_25 or k141_21_21 or k141_287_20 or k141_305_1 or k141_53_67
   Rhea 29447, 29448; MetaNetX MNXR100333

145. Glycerol transport via diffusion (extracellular to periplasm)
   Glycerol [extracellular space] <=> Glycerol [periplasm]
   Genes: k141_150_25 or k141_21_21 or k141_287_20 or k141_305_1 or k141_53_67
   Rhea 29675, 29676; MetaNetX MNXR100343

146. Glycine transport via diffusion (extracellular to periplasm)
   Glycine [extracellular space] <=> Glycine [periplasm]
   Genes: k141_150_25 or k141_21_21 or k141_287_20 or k141_305_1 or k141_53_67
   MetaNetX MNXR100371

147. GMP transport via diffusion (extracellular to periplasm)
   GMP [extracellular space] <=> GMP [periplasm]
   Genes: k141_150_25 or k141_21_21 or k141_287_20 or k141_305_1 or k141_53_67
   MetaNetX MNXR100386

148. Guanosine transport via diffusion (extracellular to periplasm)
   Guanosine [extracellular space] <=> Guanosine [periplasm]
   Genes: k141_150_25 or k141_21_21 or k141_287_20 or k141_305_1 or k141_53_67
   MetaNetX MNXR100433

149. Glutathione transport via diffusion (extracellular to periplasm)
   Reduced glutathione [extracellular space] <=> Reduced glutathione [periplasm]
   Genes: k141_150_25 or k141_21_21 or k141_287_20 or k141_305_1 or k141_53_67
   MetaNetX MNXR100449

150. GTP transport via diffusion (extracellular to periplasm)
   GTP [extracellular space] <=> GTP [periplasm]
   Genes: k141_150_25 or k141_21_21 or k141_287_20 or k141_305_1 or k141_53_67
   MetaNetX MNXR100462

151. Hydrogen peroxide transport via diffusion (external)
   Hydrogen peroxide [extracellular space] <=> Hydrogen peroxide [periplasm]
   Genes: k141_150_25 or k141_21_21 or k141_287_20 or k141_305_1 or k141_53_67 (can also be spontaneous)
   MetaNetX MNXR98640

152. H2O transport via diffusion (extracellular to periplasm)
   H2O [extracellular space] <=> H2O [periplasm]
   Genes: k141_150_25 or k141_21_21 or k141_284_168 or k141_287_20 or k141_305_1 or k141_314_65 or k141_53_67 (can also be spontaneous)
   Rhea 29667, 29668; MetaNetX MNXR98641

153. H2s transport via diffusion (extracellular to periplasm)
   Hydrogen sulfide [extracellular space] <=> Hydrogen sulfide [periplasm]
   Genes: k141_150_25 or k141_21_21 or k141_287_20 or k141_305_1 or k141_53_67
   MetaNetX MNXR100494

154. Hydrogen transport via diffusion (extracellular to periplasm)
   Hydrogen [extracellular space] <=> Hydrogen [periplasm]
   Genes: k141_150_25 or k141_21_21 or k141_287_20 or k141_305_1 or k141_53_67 or (k141_150_96 and k141_284_153)
   MetaNetX MNXR100495

155. 3-hydroxycinnamic acid transport via diffusion (extracellular to periplasm)
   3-hydroxycinnamic acid [extracellular space] <=> 3-hydroxycinnamic acid [periplasm]
   Genes: k141_150_25 or k141_21_21 or k141_287_20 or k141_305_1 or k141_53_67
   MetaNetX MNXR100571

156. Mercury (Hg+2) transport via diffusion (extracellular to periplasm)
   Mercury charged 2 [extracellular space] <=> Mercury charged 2 [periplasm]
   Genes: k141_150_25 or k141_21_21 or k141_287_20 or k141_305_1 or k141_53_67
   Rhea 32815, 32816; MetaNetX MNXR100625

157. L-histidine transport via diffusion (extracellular to periplasm)
   L-Histidine [extracellular space] <=> L-Histidine [periplasm]
   Genes: k141_150_25 or k141_21_21 or k141_287_20 or k141_305_1 or k141_53_67
   MetaNetX MNXR100649

158. L-homoserine transport via diffusion (extracellular to periplasm)
   L-Homoserine [extracellular space] <=> L-Homoserine [periplasm]
   Genes: k141_150_25 or k141_21_21 or k141_287_20 or k141_305_1 or k141_53_67
   MetaNetX MNXR100678

159. 3-(3-hydroxyphenyl)propionate transport via diffusion (extracellular to periplasm)
   3-(3-hydroxy-phenyl)propionate [extracellular space] <=> 3-(3-hydroxy-phenyl)propionate [periplasm]
   Genes: k141_150_25 or k141_21_21 or k141_287_20 or k141_305_1 or k141_53_67
   MetaNetX MNXR100697

160. Hexanoate transport via diffusion (extracellular to periplasm)
   Hexanoate (n-C6:0) [extracellular space] <=> Hexanoate (n-C6:0) [periplasm]
   Genes: k141_150_25 or k141_21_21 or k141_287_20 or k141_305_1 or k141_53_67
   MetaNetX MNXR100750

161. Hypoxanthine transport via diffusion (extracellular to periplasm)
   Hypoxanthine [extracellular space] <=> Hypoxanthine [periplasm]
   Genes: k141_150_25 or k141_21_21 or k141_287_20 or k141_305_1 or k141_53_67
   MetaNetX MNXR100749

162. Proton transport via diffusion (extracellular to periplasm)
   H+ [extracellular space] <=> H+ [periplasm]
   Genes: k141_150_25 or k141_21_21 or k141_287_20 or k141_305_1 or k141_53_67
   Rhea 34979, 34980; MetaNetX MNXR100765

163. Citrate transport via diffusion extracellular to periplasm
   Isocitrate [extracellular space] <=> Isocitrate [periplasm]
   Genes: k141_150_25 or k141_21_21 or k141_287_20 or k141_305_1
   MetaNetX MNXR100788

164. L-idonate transport via diffusion (extracellular to periplasm)
   L-Idonate [extracellular space] <=> L-Idonate [periplasm]
   Genes: k141_150_25 or k141_21_21 or k141_287_20 or k141_305_1 or k141_53_67
   MetaNetX MNXR100804

165. L-isoleucine transport via diffusion (extracellular to periplasm)
   L-Isoleucine [extracellular space] <=> L-Isoleucine [periplasm]
   Genes: k141_150_25 or k141_21_21 or k141_287_20 or k141_305_1 or k141_53_67
   MetaNetX MNXR100824

166. IMP transport via diffusion (extracellular to periplasm)
   IMP [extracellular space] <=> IMP [periplasm]
   Genes: k141_150_25 or k141_21_21 or k141_287_20 or k141_305_1 or k141_53_67
   MetaNetX MNXR100831

167. Indole transport via diffusion (extracellular to periplasm)
   Indole [extracellular space] <=> Indole [periplasm]
   Genes: k141_150_25 or k141_21_21 or k141_287_20 or k141_305_1 or k141_53_67
   MetaNetX MNXR100836

168. Inositol transport via diffusion (extracellular to periplasm)
   Myo-Inositol [extracellular space] <=> Myo-Inositol [periplasm]
   Genes: k141_150_25 or k141_21_21 or k141_287_20 or k141_305_1 or k141_53_67
   Rhea 32867, 32868; MetaNetX MNXR100848

169. Isethionate transport via diffusion (extracellular to periplasm)
   Isethionic acid [extracellular space] <=> Isethionic acid [periplasm]
   Genes: k141_150_25 or k141_21_21 or k141_287_20 or k141_305_1 or k141_53_67
   MetaNetX MNXR100881

170. Potassium transport via diffusion (extracellular to periplasm)
   Potassium [extracellular space] <=> Potassium [periplasm]
   Genes: k141_150_25 or k141_21_21 or k141_287_20 or k141_305_1 or k141_53_67
   Rhea 29463, 29464; MetaNetX MNXR100950

171. L-alanyl-D-glutamate transport via diffusion (extracellular to periplasm)
   L-alanine-D-glutamate [extracellular space] <=> L-alanine-D-glutamate [periplasm]
   Genes: k141_150_25 or k141_21_21 or k141_287_20 or k141_305_1
   Rhea 35127, 35128; MetaNetX MNXR101003

172. L-alanyl-L-glutamate transport via diffusion (extracellular to periplasm)
   L-alanine-L-glutamate [extracellular space] <=> L-alanine-L-glutamate [periplasm]
   Genes: k141_150_25 or k141_21_21 or k141_287_20 or k141_305_1
   Rhea 35135, 35136; MetaNetX MNXR101005

173. Lactose transport via diffusion (extracellular to periplasm)
   Lactose [extracellular space] <=> Lactose [periplasm]
   Genes: k141_150_25 or k141_21_21 or k141_287_20 or k141_305_1 or k141_53_67
   MetaNetX MNXR101027

174. L-leucine transport via diffusion (extracellular to periplasm)
   L-Leucine [extracellular space] <=> L-Leucine [periplasm]
   Genes: k141_150_25 or k141_21_21 or k141_287_20 or k141_305_1 or k141_53_67
   MetaNetX MNXR101057

175. Lipoate transport via diffusion (extracellular to periplasm)
   Lipoate [extracellular space] <=> Lipoate [periplasm]
   Genes: k141_150_25 or k141_21_21 or k141_287_20 or k141_305_1
   Rhea 29755, 29756; MetaNetX MNXR101092

176. L-lysine transport via diffusion (extracellular to periplasm)
   L-Lysine [extracellular space] <=> L-Lysine [periplasm]
   Genes: k141_150_25 or k141_21_21 or k141_287_20 or k141_305_1 or k141_53_67
   MetaNetX MNXR101269

177. L-Lyxose transport via diffusion (extracellular to periplasm)
   L-Lyxose [extracellular space] <=> L-Lyxose [periplasm]
   Genes: k141_150_25 or k141_21_21 or k141_287_20 or k141_305_1 or k141_53_67
   MetaNetX MNXR101272

178. L-lactate transport via diffusion (extracellular to periplasm)
   L-Lactate [extracellular space] <=> L-Lactate [periplasm]
   Genes: k141_150_25 or k141_21_21 or k141_287_20 or k141_305_1 or k141_53_67
   Rhea 34987, 34988; MetaNetX MNXR100999

179. D-Malate transport via diffusion (extracellular to periplasm)
   D-Malate [extracellular space] <=> D-Malate [periplasm]
   Genes: k141_150_25 or k141_21_21 or k141_287_20 or k141_305_1 or k141_53_67
   MetaNetX MNXR101341

180. Malate transport via diffusion (extracellular to periplasm)
   L-Malate [extracellular space] <=> L-Malate [periplasm]
   Genes: k141_150_25 or k141_21_21 or k141_287_20 or k141_305_1 or k141_53_67
   MetaNetX MNXR101367

181. Mannose 6-phosphate transport via diffusion (extracellular to periplasm)
   D-Mannose 6-phosphate [extracellular space] <=> D-Mannose 6-phosphate [periplasm]
   Genes: k141_150_25 or k141_21_21 or k141_287_20 or k141_305_1 or k141_53_67
   MetaNetX MNXR101385

182. 2-O-alpha-mannosyl-D-glycerate transport via diffusion (extracellular to periplasm)
   2(alpha-D-Mannosyl)-D-glycerate [extracellular space] <=> 2(alpha-D-Mannosyl)-D-glycerate [periplasm]
   Genes: k141_150_25 or k141_21_21 or k141_287_20 or k141_305_1 or k141_53_67
   MetaNetX MNXR101395

183. D-mannose transport via diffusion (extracellular to periplasm)
   D-Mannose [extracellular space] <=> D-Mannose [periplasm]
   Genes: k141_150_25 or k141_21_21 or k141_287_20 or k141_305_1 or k141_53_67
   MetaNetX MNXR101402

184. Melibiose transport via diffusion (extracellular to periplasm)
   Melibiose [extracellular space] <=> Melibiose [periplasm]
   Genes: k141_150_25 or k141_21_21 or k141_287_20 or k141_305_1 or k141_53_67
   MetaNetX MNXR138589

185. Methanol transport via diffusion (extracellular to periplasm)
   Methanol [extracellular space] <=> Methanol [periplasm]
   Genes: k141_150_25 or k141_21_21 or k141_287_20 or k141_305_1 (can also be spontaneous)
   Rhea 34871, 34872; MetaNetX MNXR101464

186. D-methionine transport via diffusion (extracellular to periplasm)
   D-Methionine [extracellular space] <=> D-Methionine [periplasm]
   Genes: k141_150_25 or k141_21_21 or k141_287_20 or k141_305_1 or k141_53_67
   Rhea 34911, 34912; MetaNetX MNXR101473

187. L-methionine S-oxide diffusion (extracellular)
   L-Methionine Sulfoxide [extracellular space] <=> L-Methionine Sulfoxide [periplasm]
   Genes: k141_150_25 or k141_21_21 or k141_287_20 or k141_305_1 or k141_53_67
   MetaNetX MNXR101483

188. L-methionine R-oxide diffusion (extracellular)
   L-methionine-R-sulfoxide [extracellular space] <=> L-methionine-R-sulfoxide [periplasm]
   Genes: k141_150_25 or k141_21_21 or k141_287_20 or k141_305_1 or k141_53_67
   MetaNetX MNXR138593

189. L-methionine transport via diffusion (extracellular to periplasm)
   L-Methionine [extracellular space] <=> L-Methionine [periplasm]
   Genes: k141_150_25 or k141_21_21 or k141_287_20 or k141_305_1 or k141_53_67
   MetaNetX MNXR101493

190. Magnesium (Mg+2) transport via diffusion (extracellular to periplasm)
   Magnesium [extracellular space] <=> Magnesium [periplasm]
   Genes: k141_150_25 or k141_21_21 or k141_287_20 or k141_305_1 or k141_53_67
   Rhea 29827, 29828; MetaNetX MNXR101507

191. S-methyl-L-methionine transport via diffusion (extracellular to periplasm)
   S-Methyl-L-methionine [extracellular space] <=> S-Methyl-L-methionine [periplasm]
   Genes: k141_150_25 or k141_21_21 or k141_287_20 or k141_305_1 or k141_53_67
   MetaNetX MNXR101659

192. Mannitol transport via diffusion (extracellular to periplasm)
   D-Mannitol [extracellular space] <=> D-Mannitol [periplasm]
   Genes: k141_150_25 or k141_21_21 or k141_287_20 or k141_305_1 or k141_53_67
   MetaNetX MNXR101678

193. Manganese (Mn+2) transport via diffusion (extracellular to periplasm)
   Manganese [extracellular space] <=> Manganese [periplasm]
   Genes: k141_150_25 or k141_21_21 or k141_287_20 or k141_305_1 or k141_53_67
   Rhea 28699, 28700; MetaNetX MNXR101670

194. Molybdate transport via diffusion (extracellular to periplasm)
   Molybdate [extracellular space] <=> Molybdate [periplasm]
   Genes: k141_150_25 or k141_21_21 or k141_287_20 or k141_305_1 or k141_53_67
   Rhea 34907, 34908; MetaNetX MNXR101690

195. Methanesulfonate transport via diffusion (extracellular to periplasm)
   Methanesulfonate [extracellular space] <=> Methanesulfonate [periplasm]
   Genes: k141_150_25 or k141_21_21 or k141_287_20 or k141_305_1 or k141_53_67
   MetaNetX MNXR101742

196. Nitrious oxide transport via diffusion (extracellular to periplasm)
   Nitrous oxide [extracellular space] <=> Nitrous oxide [periplasm]
   Genes: k141_150_25 or k141_21_21 or k141_287_20 or k141_305_1 or k141_53_67
   MetaNetX MNXR101797

197. Nicotinic acid transport via diffusion (extracellular to periplasm)
   Nicotinate [extracellular space] <=> Nicotinate [periplasm]
   Genes: k141_150_25 or k141_21_21 or k141_287_20 or k141_305_1 or k141_53_67
   MetaNetX MNXR101808

198. Sodium transport via diffusion (extracellular to periplasm)
   Sodium [extracellular space] <=> Sodium [periplasm]
   Genes: k141_150_25 or k141_21_21 or k141_287_20 or k141_305_1 or k141_53_67
   Rhea 34963, 34964; MetaNetX MNXR101804

199. Ammonia transport via diffusion (extracellular to periplasm)
   Ammonium [extracellular space] <=> Ammonium [periplasm]
   Genes: k141_150_25 or k141_21_21 or k141_287_20 or k141_305_1 or k141_53_67 (can also be spontaneous)
   Rhea 28747, 28748; MetaNetX MNXR101950

200. Nickel transport via diffusion (extracellular to periplasm)
   Nickel [extracellular space] <=> Nickel [periplasm]
   Genes: k141_150_25 or k141_21_21 or k141_287_20 or k141_305_1 or k141_53_67
   Rhea 29831, 29832; MetaNetX MNXR101958

201. NMN transport via diffusion (extracellular to periplasm)
   NMN [extracellular space] <=> NMN [periplasm]
   Genes: k141_150_25 or k141_21_21 or k141_287_20 or k141_305_1 or k141_53_67
   Rhea 28482, 28483; MetaNetX MNXR101972

202. Nitrite transport via diffusion (extracellular to periplasm)
   Nitrite [extracellular space] <=> Nitrite [periplasm]
   Genes: k141_150_25 or k141_21_21 or k141_287_20 or k141_305_1 or k141_53_67
   Rhea 28983, 28984; MetaNetX MNXR101912

203. Nitrate transport via diffusion (extracellular to periplasm)
   Nitrate [extracellular space] <=> Nitrate [periplasm]
   Genes: k141_150_25 or k141_21_21 or k141_287_20 or k141_305_1 or k141_53_67
   Rhea 34923, 34924; MetaNetX MNXR101992

204. Nitric oxide transport via diffusion (extracellular to periplasm)
   Nitric oxide [extracellular space] <=> Nitric oxide [periplasm]
   Genes: k141_150_25 or k141_21_21 or k141_287_20 or k141_305_1 or k141_53_67
   MetaNetX MNXR101998

205. Superoxide anion transport via diffusion (extracellular to periplasm)
   Superoxide anion [extracellular space] <=> Superoxide anion [periplasm]
   Genes: k141_150_25 or k141_21_21 or k141_287_20 or k141_305_1 or k141_53_67
   MetaNetX MNXR102089

206. Oxygen transport via diffusion (extracellular to periplasm)
   O2 [extracellular space] <=> O2 [periplasm]
   Genes: k141_150_25 or k141_21_21 or k141_287_20 or k141_305_1 or k141_53_67 (can also be spontaneous)
   MetaNetX MNXR102090

207. Oxaloacetate transport via diffusion extracellular to periplasm, EC 5.3.2.2
   Oxaloacetate [extracellular space] <=> Oxaloacetate [periplasm]
   Genes: k141_150_25 or k141_21_21 or k141_287_20 or k141_305_1
   MetaNetX MNXR102100

208. Octanoate transport via diffusion (extracellular to periplasm)
   Octanoate (n-C8:0) [extracellular space] <=> Octanoate (n-C8:0) [periplasm]
   Genes: k141_150_25 or k141_21_21 or k141_287_20 or k141_305_1 or k141_53_67
   Rhea 29759, 29760; MetaNetX MNXR99126

209. Ornithine transport via diffusion (extracellular to periplasm)
   Ornithine [extracellular space] <=> Ornithine [periplasm]
   Genes: k141_150_25 or k141_21_21 or k141_287_20 or k141_305_1 or k141_53_67
   MetaNetX MNXR102223

210. Orotate transport via diffusion (extracellular to periplasm)
   Orotate [extracellular space] <=> Orotate [periplasm]
   Genes: k141_150_25 or k141_21_21 or k141_287_20 or k141_305_1 or k141_53_67
   MetaNetX MNXR102230

211. Phenethylacetaldehyde transport via diffusion (extracellular to periplasm)
   Phenylacetaldehyde [extracellular space] <=> Phenylacetaldehyde [periplasm]
   Genes: k141_150_25 or k141_21_21 or k141_287_20 or k141_305_1 or k141_53_67
   MetaNetX MNXR102312

212. Phenethylamine transport via diffusion (extracellular to periplasm)
   Phenethylamine [extracellular space] <=> Phenethylamine [periplasm]
   Genes: k141_150_25 or k141_21_21 or k141_287_20 or k141_305_1 or k141_53_67
   Rhea 29743, 29744; MetaNetX MNXR102462

213. Phosphoenolpyruvate transport via diffusion extracellular to periplasm
   Phosphoenolpyruvate [extracellular space] <=> Phosphoenolpyruvate [periplasm]
   Genes: k141_150_25 or k141_21_21 or k141_287_20 or k141_305_1
   MetaNetX MNXR102494

214. L-phenylalanine transport via diffusion (extracellular to periplasm)
   L-Phenylalanine [extracellular space] <=> L-Phenylalanine [periplasm]
   Genes: k141_150_25 or k141_21_21 or k141_287_20 or k141_305_1 or k141_53_67
   Rhea 27950, 27951; MetaNetX MNXR102637

215. Phosphate transport via diffusion (extracellular to periplasm)
   Phosphate [extracellular space] <=> Phosphate [periplasm]
   Genes: k141_150_25 or k141_21_21 or k141_287_20 or k141_305_1 or k141_53_67
   Rhea 32823, 32824; MetaNetX MNXR102871

216. Pantothenate transport via diffusion (extracellular to periplasm)
   (R)-Pantothenate [extracellular space] <=> (R)-Pantothenate [periplasm]
   Genes: k141_150_25 or k141_21_21 or k141_287_20 or k141_305_1 or k141_53_67
   Rhea 34975, 34976; MetaNetX MNXR103051

217. Propanal transport via diffusion (extracellular to periplasm)
   Propanal [extracellular space] <=> Propanal [periplasm]
   Genes: k141_150_25 or k141_21_21 or k141_287_20 or k141_305_1 or k141_53_67
   MetaNetX MNXR103071

218. Propionate transport via diffusion
   Propionate (n-C3:0) [extracellular space] <=> Propionate (n-C3:0) [periplasm]
   Genes: k141_150_25 or k141_21_21 or k141_287_20 or k141_305_1 or k141_53_67
   MetaNetX MNXR103094

219. 3-phenylpropionate transport via diffusion (extracellular to periplasm)
   Phenylpropanoate [extracellular space] <=> Phenylpropanoate [periplasm]
   Genes: k141_150_25 or k141_21_21 or k141_287_20 or k141_305_1 or k141_53_67
   Rhea 29747, 29748; MetaNetX MNXR103136

220. Phosphonate transport via diffusion (extracellular to periplasm)
   Phosphonate [extracellular space] <=> Phosphonate [periplasm]
   Genes: k141_150_25 or k141_21_21 or k141_287_20 or k141_305_1 or k141_53_67
   MetaNetX MNXR103151

221. L-Prolinylglycine transport via diffusion (extracellular to periplasm)
   L-Prolinylglycine [extracellular space] <=> L-Prolinylglycine [periplasm]
   Genes: k141_150_25 or k141_21_21 or k141_287_20 or k141_305_1 or k141_53_67
   MetaNetX MNXR103191

222. L-proline transport via diffusion (extracellular to periplasm)
   L-Proline [extracellular space] <=> L-Proline [periplasm]
   Genes: k141_150_25 or k141_21_21 or k141_287_20 or k141_305_1 or k141_53_67
   MetaNetX MNXR103213

223. Phospho-L-serine transport via diffusion (extracellular to periplasm)
   O-Phospho-L-serine [extracellular space] <=> O-Phospho-L-serine [periplasm]
   Genes: k141_150_25 or k141_21_21 or k141_287_20 or k141_305_1 or k141_53_67
   MetaNetX MNXR103246

224. Pseudouridine transport via diffusion (extracellular to periplasm)
   Pseudouridine [extracellular space] <=> Pseudouridine [periplasm]
   Genes: k141_150_25 or k141_21_21 or k141_287_20 or k141_305_1

225. Putrescine transport via diffusion (extracellular to periplasm)
   Putrescine [extracellular space] <=> Putrescine [periplasm]
   Genes: k141_150_25 or k141_21_21 or k141_287_20 or k141_305_1 or k141_53_67
   MetaNetX MNXR103339

226. Pyridoxamine transport via diffusion (extracellular)
   Pyridoxamine [extracellular space] <=> Pyridoxamine [periplasm]
   Genes: k141_150_25 or k141_21_21 or k141_287_20 or k141_305_1
   Rhea 28466, 28467; MetaNetX MNXR103358

227. Pyridoxine transport via diffusion (extracellular)
   Pyridoxine [extracellular space] <=> Pyridoxine [periplasm]
   Genes: k141_150_25 or k141_21_21 or k141_287_20 or k141_305_1
   Rhea 28470, 28471; MetaNetX MNXR103364

228. Pyridoxal transport via diffusion (extracellular)
   Pyridoxal [extracellular space] <=> Pyridoxal [periplasm]
   Genes: k141_150_25 or k141_21_21 or k141_287_20 or k141_305_1
   Rhea 28462, 28463; MetaNetX MNXR103370

229. Pyruvate transport via diffusion (extracellular to periplasm)
   Pyruvate [extracellular space] <=> Pyruvate [periplasm]
   Genes: k141_150_25 or k141_21_21 or k141_287_20 or k141_305_1 or k141_53_67
   MetaNetX MNXR103384

230. Quinate transport via diffusion (extracellular to periplasm)
   Quinate [extracellular space] <=> Quinate [periplasm]
   Genes: k141_150_25 or k141_21_21 or k141_287_20 or k141_305_1
   Rhea 35195, 35196; MetaNetX MNXR103397

231. Ribose 5-phosphate transport via diffusion (extracellular to periplasm)
   Alpha-D-Ribose 5-phosphate [extracellular space] <=> Alpha-D-Ribose 5-phosphate [periplasm]
   Genes: k141_150_25 or k141_21_21 or k141_287_20 or k141_305_1 or k141_53_67
   MetaNetX MNXR103411

232. Raffinose transport transport via diffusion extracellular to periplasm
   Raffinose [extracellular space] <=> Raffinose [periplasm]
   Genes: k141_150_25 or k141_21_21 or k141_287_20 or k141_305_1
   MetaNetX MNXR103418

233. Ribose transport via diffusion (extracellular to periplasm)
   D-Ribose [extracellular space] <=> D-Ribose [periplasm]
   Genes: k141_150_25 or k141_21_21 or k141_287_20 or k141_305_1 or k141_53_67
   MetaNetX MNXR104036

234. L-rhamnose transport via diffusion (extracellular to periplasm)
   L-Rhamnose [extracellular space] <=> L-Rhamnose [periplasm]
   Genes: k141_150_25 or k141_21_21 or k141_287_20 or k141_305_1 or k141_53_67
   Rhea 34995, 34996; MetaNetX MNXR104042

235. D-sorbitol transport via diffusion (extracellular to periplasm)
   D-Sorbitol [extracellular space] <=> D-Sorbitol [periplasm]
   Genes: k141_150_25 or k141_21_21 or k141_287_20 or k141_305_1 or k141_53_67
   MetaNetX MNXR104288

236. Selenate transport via diffusion (extracellular to periplasm)
   Selenate [extracellular space] <=> Selenate [periplasm]
   Genes: k141_150_25 or k141_21_21 or k141_287_20 or k141_305_1
   Rhea 34887, 34888; MetaNetX MNXR104327

237. L-serine transport via diffusion (extracellular to periplasm)
   L-Serine [extracellular space] <=> L-Serine [periplasm]
   Genes: k141_150_25 or k141_21_21 or k141_287_20 or k141_305_1 or k141_53_67
   Rhea 35031, 35032; MetaNetX MNXR104354

238. Shikimate transport via diffusion (extracellular to periplasm)
   Shikimate [extracellular space] <=> Shikimate [periplasm]
   Genes: k141_150_25 or k141_21_21 or k141_287_20 or k141_305_1 or k141_53_67
   MetaNetX MNXR104394

239. Selenite transport via diffusion (extracellular to periplasm)
   Selenite [extracellular space] <=> Selenite [periplasm]
   Genes: k141_150_25 or k141_21_21 or k141_287_20 or k141_305_1
   Rhea 34891, 34892; MetaNetX MNXR104325

240. Sulfite transport via diffusion (extracellular to periplasm)
   Sulfite [extracellular space] <=> Sulfite [periplasm]
   Genes: k141_150_25 or k141_21_21 or k141_287_20 or k141_305_1 or k141_53_67
   MetaNetX MNXR104460

241. Sulfate transport via diffusion (extracellular to periplasm)
   Sulfate [extracellular space] <=> Sulfate [periplasm]
   Genes: k141_150_25 or k141_21_21 or k141_287_20 or k141_305_1 or k141_53_67
   Rhea 34983, 34984; MetaNetX MNXR104469

242. Spermidine transport via diffusion (extracellular to periplasm)
   Spermidine [extracellular space] <=> Spermidine [periplasm]
   Genes: k141_150_25 or k141_21_21 or k141_287_20 or k141_305_1 or k141_53_67
   Rhea 35039, 35040; MetaNetX MNXR104495

243. Succinate transport via diffusion (extracellular to periplasm)
   Succinate [extracellular space] <=> Succinate [periplasm]
   Genes: k141_150_25 or k141_21_21 or k141_287_20 or k141_305_1 or k141_53_67
   MetaNetX MNXR104619

244. Sucrose transport transport via diffusion (extracellular to periplasm)
   Sucrose [extracellular space] <=> Sucrose [periplasm]
   Genes: k141_150_25 or k141_21_21 or k141_287_20 or k141_305_1
   MetaNetX MNXR104641

245. Sucrose transport via permease
   Sucrose [periplasm] => Sucrose [cytosol]
   Genes: k141_291_2
   MetaNetX MNXR104641

246. Sulfoaceate transport via diffusion (extracellular to periplasm)
   Sulfoacetate [extracellular space] <=> Sulfoacetate [periplasm]
   Genes: k141_150_25 or k141_21_21 or k141_287_20 or k141_305_1 or k141_53_67
   MetaNetX MNXR104646

247. D Tagatose transport via diffusion extracellular to periplasm
   D-Tagatose [extracellular space] <=> D-Tagatose [periplasm]
   Genes: k141_150_25 or k141_21_21 or k141_287_20 or k141_305_1
   MetaNetX MNXR104707

248. D-tartrate transport via diffusion (extracellular to periplasm)
   D-tartrate [extracellular space] <=> D-tartrate [periplasm]
   Genes: k141_150_25 or k141_21_21 or k141_287_20 or k141_305_1
   Rhea 35199, 35200; MetaNetX MNXR104722

249. Tartrate transport via diffusion (extracellular to periplasm)
   L-tartrate [extracellular space] <=> L-tartrate [periplasm]
   Genes: k141_150_25 or k141_21_21 or k141_287_20 or k141_305_1 or k141_53_67
   MetaNetX MNXR104724

250. Taurine transport via diffusion (extracellular to periplasm)
   Taurine [extracellular space] <=> Taurine [periplasm]
   Genes: k141_150_25 or k141_21_21 or k141_287_20 or k141_305_1 or k141_53_67
   MetaNetX MNXR104733

251. Thiocyanate transport via diffusion (extracellular to periplasm)
   Thiocyanate [extracellular space] <=> Thiocyanate [periplasm]
   Genes: k141_150_25 or k141_21_21 or k141_287_20 or k141_305_1 or k141_53_67
   MetaNetX MNXR104749

252. Tetrathionate transport via diffusion extracellular to periplasm
   Tetrathionate [extracellular space] <=> Tetrathionate [periplasm]
   Genes: k141_150_25 or k141_21_21 or k141_287_20 or k141_305_1
   MetaNetX MNXR104796

253. Thymidine transport via diffusion (extracellular to periplasm)
   Thymidine [extracellular space] <=> Thymidine [periplasm]
   Genes: k141_150_25 or k141_21_21 or k141_287_20 or k141_305_1 or k141_53_67
   MetaNetX MNXR104821

254. Thiamine transport via diffusion (extracellular to periplasm)
   Thiamin [extracellular space] <=> Thiamin [periplasm]
   Genes: k141_150_25 or k141_21_21 or k141_287_20 or k141_305_1 or k141_53_67
   MetaNetX MNXR131128

255. Phospho-L-threonine transport via diffusion (extracellular to periplasm)
   L-Threonine O-3-phosphate [extracellular space] <=> L-Threonine O-3-phosphate [periplasm]
   Genes: k141_150_25 or k141_21_21 or k141_287_20 or k141_305_1 or k141_53_67
   MetaNetX MNXR104845

256. L-threonine transport via diffusion (extracellular to periplasm)
   L-Threonine [extracellular space] <=> L-Threonine [periplasm]
   Genes: k141_150_25 or k141_21_21 or k141_287_20 or k141_305_1 or k141_53_67
   Rhea 35019, 35020; MetaNetX MNXR104852

257. Thymine transport via diffusion (extracellular to periplasm)
   Thymine [extracellular space] <=> Thymine [periplasm]
   Genes: k141_150_25 or k141_21_21 or k141_287_20 or k141_305_1 or k141_53_67
   MetaNetX MNXR104853

258. Trimethylamine N-oxide transport via diffusion (extracellular to periplasm)
   Trimethylamine N-oxide [extracellular space] <=> Trimethylamine N-oxide [periplasm]
   Genes: k141_150_25 or k141_21_21 or k141_287_20 or k141_305_1 or k141_53_67
   MetaNetX MNXR104882

259. Trimethylamine transport via diffusion (extracellular to periplasm)
   Trimethylamine [extracellular space] <=> Trimethylamine [periplasm]
   Genes: k141_150_25 or k141_21_21 or k141_287_20 or k141_305_1 or k141_53_67
   MetaNetX MNXR104884

260. Trehalose transport via diffusion (extracellular to periplasm)
   Trehalose [extracellular space] <=> Trehalose [periplasm]
   Genes: k141_150_25 or k141_21_21 or k141_287_20 or k141_305_1 or k141_53_67
   Rhea 17629, 17630; MetaNetX MNXR104933

261. L-tryptophan transport via diffusion (extracellular to periplasm)
   L-Tryptophan [extracellular space] <=> L-Tryptophan [periplasm]
   Genes: k141_150_25 or k141_21_21 or k141_287_20 or k141_305_1 or k141_53_67
   MetaNetX MNXR104949

262. Thiosulfate transport via diffusion (extracellular to periplasm)
   Thiosulfate [extracellular space] <=> Thiosulfate [periplasm]
   Genes: k141_150_25 or k141_21_21 or k141_287_20 or k141_305_1 or k141_53_67
   Rhea 32807, 32808; MetaNetX MNXR104966

263. Tetracycline transport via diffusion (extracellular to periplasm)
   Tetracycline [extracellular space] <=> Tetracycline [periplasm]
   Genes: k141_150_25 or k141_21_21 or k141_287_20 or k141_305_1
   Rhea 35239, 35240; MetaNetX MNXR104976

264. Tyramine transport via diffusion (extracellular to periplasm)
   Tyramine [extracellular space] <=> Tyramine [periplasm]
   Genes: k141_150_25 or k141_21_21 or k141_287_20 or k141_305_1 or k141_53_67
   MetaNetX MNXR104985

265. Phopho-L-tyrosine transport via diffusion (extracellular to periplasm)
   Phosphotyrosine [extracellular space] <=> Phosphotyrosine [periplasm]
   Genes: k141_150_25 or k141_21_21 or k141_287_20 or k141_305_1 or k141_53_67
   MetaNetX MNXR104999

266. L-tyrosine transport via diffusion (extracellular to periplasm)
   L-Tyrosine [extracellular space] <=> L-Tyrosine [periplasm]
   Genes: k141_150_25 or k141_21_21 or k141_287_20 or k141_305_1 or k141_53_67
   MetaNetX MNXR105002

267. UDP-N-acetyl-D-glucosamine transport via diffusion (extracellular to periplasm)
   UDP-N-acetyl-D-glucosamine [extracellular space] <=> UDP-N-acetyl-D-glucosamine [periplasm]
   Genes: k141_150_25 or k141_21_21 or k141_287_20 or k141_305_1 or k141_53_67
   MetaNetX MNXR105021

268. UDP-N-acetyl-D-galactosamine transport via diffusion (extracellular to periplasm)
   UDP-N-acetyl-D-galactosamine [extracellular space] <=> UDP-N-acetyl-D-galactosamine [periplasm]
   Genes: k141_150_25 or k141_21_21 or k141_287_20 or k141_305_1 or k141_53_67
   MetaNetX MNXR105046

269. UDPgalactose transport via diffusion (extracellular to periplasm)
   UDPgalactose [extracellular space] <=> UDPgalactose [periplasm]
   Genes: k141_150_25 or k141_21_21 or k141_287_20 or k141_305_1 or k141_53_67
   MetaNetX MNXR105061

270. UDP-D-glucuronate transport via diffusion (extracellular to periplasm)
   UDP-D-glucuronate [extracellular space] <=> UDP-D-glucuronate [periplasm]
   Genes: k141_150_25 or k141_21_21 or k141_287_20 or k141_305_1 or k141_53_67
   MetaNetX MNXR105066

271. UDPglucose transport via diffusion (extracellular to periplasm)
   UDPglucose [extracellular space] <=> UDPglucose [periplasm]
   Genes: k141_150_25 or k141_21_21 or k141_287_20 or k141_305_1 or k141_53_67
   MetaNetX MNXR143086

272. UMP transport via diffusion (extracellular to periplasm)
   UMP [extracellular space] <=> UMP [periplasm]
   Genes: k141_150_25 or k141_21_21 or k141_287_20 or k141_305_1 or k141_53_67
   Rhea 27926, 27927; MetaNetX MNXR105127

273. Uric acid transport
   Urate [extracellular space] <=> Urate [periplasm]
   Genes: k141_150_25 or k141_21_21 or k141_287_20 or k141_305_1

274. Uracil transport via diffusion (extracellular to periplasm)
   Uracil [extracellular space] <=> Uracil [periplasm]
   Genes: k141_150_25 or k141_21_21 or k141_287_20 or k141_305_1 or k141_53_67
   Rhea 27318, 27319; MetaNetX MNXR105147

275. Urea transport via diffusion (extracellular to periplasm)
   Urea [extracellular space] <=> Urea [periplasm]
   Genes: k141_150_25 or k141_21_21 or k141_287_20 or k141_305_1 or k141_53_67
   Rhea 32799, 32800; MetaNetX MNXR105156

276. L-valine transport via diffusion (extracellular to periplasm)
   L-Valine [extracellular space] <=> L-Valine [periplasm]
   Genes: k141_150_25 or k141_21_21 or k141_287_20 or k141_305_1 or k141_53_67
   Rhea 29703, 29704; MetaNetX MNXR105190

277. Xanthine transport via diffusion (extracellular to periplasm)
   Xanthine [extracellular space] <=> Xanthine [periplasm]
   Genes: k141_150_25 or k141_21_21 or k141_287_20 or k141_305_1 or k141_53_67
   MetaNetX MNXR105226

278. XMP transport via diffusion (extracellular to periplasm)
   Xanthosine 5'-phosphate [extracellular space] <=> Xanthosine 5'-phosphate [periplasm]
   Genes: k141_150_25 or k141_21_21 or k141_287_20 or k141_305_1 or k141_53_67
   MetaNetX MNXR105231

279. Xanthosine transport via diffusion (extracellular to periplasm)
   Xanthosine [extracellular space] <=> Xanthosine [periplasm]
   Genes: k141_150_25 or k141_21_21 or k141_287_20 or k141_305_1 or k141_53_67
   MetaNetX MNXR105247

280. L-xylulose transport via diffusion (extracellular to periplasm)
   L-Xylulose [extracellular space] <=> L-Xylulose [periplasm]
   Genes: k141_150_25 or k141_21_21 or k141_287_20 or k141_305_1 or k141_53_67
   MetaNetX MNXR138931

281. D-xylose transport via diffusion (extracellular to periplasm)
   D-Xylose [extracellular space] <=> D-Xylose [periplasm]
   Genes: k141_150_25 or k141_21_21 or k141_287_20 or k141_305_1 or k141_53_67
   MetaNetX MNXR105270

282. Zinc (Zn+2) transport via diffusion (extracellular to periplasm)
   Zinc [extracellular space] <=> Zinc [periplasm]
   Genes: k141_150_25 or k141_21_21 or k141_287_20 or k141_305_1 or k141_53_67
   Rhea 29351, 29352; MetaNetX MNXR105280